Cardiolipin Biosynthesis CL(18:0/18:4(6Z,9Z,12Z,15Z)/18:2(9Z,12Z)/22:5(7Z,10Z,13Z,16Z,19Z)) (SMP0212875)

Organism: Homo sapiens
Category: Metabolite Pathway / Metabolic

Summary:
Cardiolipin (CL) is an important component of the inner mitochondrial membrane where it constitutes about 20% of the total lipid composition. It is essential for the optimal function of numerous enzymes that are involved in mitochondrial energy metabolism (Wikipedia). Cardiolipin biosynthesis occurs mainly in the mitochondria, but there also exists an alternative synthesis route for CDP-diacylglycerol that takes place in the endoplasmic reticulum. This second route may supplement this pathway. All membrane-localized enzymes are coloured dark green in the image. First, dihydroxyacetone phosphate (or glycerone phosphate) from glycolysis is used by the cytosolic enzyme glycerol-3-phosphate dehydrogenase [NAD(+)] to synthesize sn-glycerol 3-phosphate. Second, the mitochondrial outer membrane enzyme glycerol-3-phosphate acyltransferase esterifies an acyl-group to the sn-1 position of sn-glycerol 3-phosphate to form 1-acyl-sn-glycerol 3-phosphate (lysophosphatidic acid or LPA). Third, the enzyme 1-acyl-sn-glycerol-3-phosphate acyltransferase converts LPA into phosphatidic acid (PA or 1,2-diacyl-sn-glycerol 3-phosphate) by esterifying an acyl-group to the sn-2 position of the glycerol backbone. PA is then transferred to the inner mitochondrial membrane to continue cardiolipin synthesis. Fourth, magnesium-dependent phosphatidate cytidylyltransferase catalyzes the conversion of PA into CDP-diacylglycerol. Fifth, CDP-diacylglycerol--glycerol-3-phosphate 3-phosphatidyltransferase synthesizes phosphatidylglycerophosphate (PGP). Sixth, phosphatidylglycerophosphatase and protein-tyrosine phosphatase dephosphorylates PGP to form phosphatidylglycerol (PG). Last, cardiolipin synthase catalyzes the synthesis of cardiolipin by transferring a phosphatidyl group from a second CDP-diacylglycerol to PG. It requires a divalent metal cation cofactor.

Proteins:
Glycerol-3-phosphate dehydrogenase [NAD(+)], cytoplasmic (GPD1, P21695); 1-Acyl-sn-glycerol-3-phosphate acyltransferase epsilon (AGPAT5, Q9NUQ2); Phosphatidate cytidylyltransferase 2 (CDS2, O95674); CDP-diacylglycerol--glycerol-3-phosphate 3-phosphatidyltransferase, mitochondrial (PGS1, Q32NB8); Phosphatidylglycerophosphatase and protein-tyrosine phosphatase 1 (PTPMT1, Q8WUK0); Cardiolipin synthase (CRLS1, Q9UJA2); Glycerol-3-phosphate acyltransferase

Genes in the diagram:
GPAM

Metabolites:
CDP-DG(18:2(9Z,12Z)/22:5(7Z,10Z,13Z,16Z,19Z)); Coenzyme A; Cytidine monophosphate; Cytidine triphosphate; Dihydroxyacetone phosphate; Glycerol 3-phosphate; Heptadecanoyl-CoA; Hydrogen Ion; LysoPA(18:0/0:0); NAD; NADH; PA(18:0/18:4(6Z,9Z,12Z,15Z)); PG(16:0/16:0); Phosphate; Pyrophosphate; Stearidonoyl-CoA; Water

Reactions among these elements:
1. Dihydroxyacetone phosphate + NADH => Glycerol 3-phosphate + NAD; catalyst: Glycerol-3-phosphate dehydrogenase [NAD(+)], cytoplasmic (GPD1)
2. LysoPA(18:0/0:0) + Stearidonoyl-CoA => Coenzyme A + PA(18:0/18:4(6Z,9Z,12Z,15Z)); catalyst: 1-Acyl-sn-glycerol-3-phosphate acyltransferase epsilon

References:
PMID 16678169, PMID 21173190, PMID 22409430, PMID 18238778, PMID 16460752, PMID 24549054, PMID 7772607, PMID 14702039, PMID 17974005